AGORA2 Rhodococcus equi NBRC 101255: Thiamine metabolism
Organism: Rhodococcus equi NBRC 101255
9 reactions and 12 genes.

1. Glycine oxidase (GLYO), EC 1.4.3.19
   Glycine + O2 → Hydrogen peroxide + Iminoglycine  (cytosol)
   Genes: g.208134.CDS.4636

2. GLYO1 (GLYO1i)
   Glycine + H2O + O2 → glyoxylate + Hydrogen peroxide + Ammonium  (cytosol)
   Genes: g.208134.CDS.4636

3. hydroxyethylthiazole kinase (HETZK), EC 2.7.1.50
   4-Methyl-5-(2-hydroxyethyl)-thiazole + ATP → 4-Methyl-5-(2-phosphoethyl)-thiazole + ADP + H+  (cytosol)
   Genes: g.208134.CDS.2254

4. thiamine-phosphate diphosphorylase (TMPPP), EC 2.5.1.3
   2-Methyl-4-amino-5-hydroxymethylpyrimidine diphosphate + 4-Methyl-5-(2-phosphoethyl)-thiazole + H+ → Diphosphate + Thiamin monophosphate  (cytosol)
   Genes: g.208134.CDS.4372

5. thiamine-phosphate kinase (TMPK), EC 2.7.4.16
   ATP + Thiamin monophosphate → ADP + Thiamine diphosphate  (cytosol)
   Genes: g.208134.CDS.3771

6. hydroxymethylpyrimidine kinase (ATP) (HMPK1), EC 2.7.1.49
   4-Amino-5-hydroxymethyl-2-methylpyrimidine + ATP → 4-Amino-2-methyl-5-phosphomethylpyrimidine + ADP + H+  (cytosol)
   Genes: g.208134.CDS.4331

7. phosphomethylpyrimidine kinase (PMPK), EC 2.7.4.7
   4-Amino-2-methyl-5-phosphomethylpyrimidine + ATP → 2-Methyl-4-amino-5-hydroxymethylpyrimidine diphosphate + ADP  (cytosol)
   Genes: g.208134.CDS.4331

8. thiazole phosphate synthesis (THZPSN)
   ATP + L-cysteine + 1-deoxy-D-xylulose 5-phosphate + L-tyrosine → 4-Hydroxy-benzyl alcohol + 4-Methyl-5-(2-phosphoethyl)-thiazole + L-alanine + AMP + CO2 + H2O + H+ + Diphosphate  (cytosol)
   Genes: g.208134.CDS.3878 and unknown gene and g.208134.CDS.4626 and unknown gene and (g.208134.CDS.3343 or g.208134.CDS.432 or g.208134.CDS.1546 or g.208134.CDS.658) and g.208134.CDS.4640

9. Thiamin Pyrophosphokinase (Ec 2.7.6.2) (TMDPK)
   ATP + Thiamin → AMP + H+ + Thiamine diphosphate  (cytosol)

Genes: g.208134.CDS.4636, g.208134.CDS.2254, g.208134.CDS.4331, g.208134.CDS.3878, g.208134.CDS.4626, g.208134.CDS.3343, g.208134.CDS.432, g.208134.CDS.1546, g.208134.CDS.658, g.208134.CDS.4640, g.208134.CDS.3771, g.208134.CDS.4372